# Nitrogen metabolism - Bacillus amyloliquefaciens TA208
KEGG pathway baz00910
Organism: Bacillus amyloliquefaciens TA208 (Prokaryotes > Bacteria > Bacilli > Bacillus)
Projected from a reference pathway through KEGG orthologs, so not all of it need apply to this organism.
Class: Metabolism > Energy metabolism

The biological process of the nitrogen cycle is a complex interplay among different microorganisms catalyzing different reactions, where nitrogen is found in various oxidation states ranging from +5 in nitrate to -3 in ammonia. The core nitrogen cycle involves four reduction pathways and two oxidation pathways. Nitrogen fixation is the process of reducing atmospheric molecular nitrogen to ammonia, a biologically useful reduced form incorporated into amino acids and other vital compounds. The ability of fixing atmospheric nitrogen by the nitrogenase enzyme complex is present in restricted prokaryotes (diazotrophs). The other reduction pathways are assimilatory nitrate reduction and dissimilatory nitrate reduction both for conversion to ammonia, and denitrification. Denitrification is a respiration in which nitrate or nitrite is reduced as a terminal electron acceptor under low oxygen or anoxic conditions, producing gaseous nitrogen compounds (N2, NO and N2O) to the atmosphere. The two oxidation pathways are nitrification and anaerobic ammonium oxidation (anammox). Nitrification is the oxidation of ammonia (NH3) with oxygen into nitrite followed by the oxidation of nitrite into nitrate. The first step is performed by ammonia-oxidizing microorganisms (e.g., Nitrosomonas and Nitrosococcus) and the second step by nitrite-oxidizing microorganisms (e.g., Nitrobacter). Anammox is a biochemical process of oxidizing ammonium (NH4+) into dinitrogen gas (N2) using nitrite as an electron acceptor. It occurs in the anammoxosome, a membrane bound compartment inside the cytoplasm, of anammox bacteria (e.g., Planctomycetes).

Assimilatory nitrate reduction, nitrate => ammonia (module M00531, partly present):
Step 1: Nitrate <=> Nitrite. Nitrite + Acceptor + H2O <=> Nitrate + Reduced acceptor (R00798, EC 1.7.99.-). Catalysed by nitrate reductase / nitrite oxidoreductase, alpha subunit: narG (BAMTA208_18880); nitrate reductase / nitrite oxidoreductase, beta subunit: narH (BAMTA208_18875); nitrate reductase gamma subunit: narI (BAMTA208_18865).
Step 2: Nitrite => Ammonia. Ammonia + 3 NAD+ + 2 H2O <=> Nitrite + 3 NADH + 3 H+ (R00787, EC 1.7.1.4). Catalysed by nitrite reductase [NAD(P)H] small subunit: nasE (BAMTA208_01500); nitrite reductase [NAD(P)H] large subunit: nasD (BAMTA208_01505). Alternatively: Ammonia + 3 NADP+ + 2 H2O <=> Nitrite + 3 NADPH + 3 H+ (R00789, EC 1.7.1.4). Catalysed by nitrite reductase [NAD(P)H] small subunit: nasE; nitrite reductase [NAD(P)H] large subunit: nasD.

Further reactions:
- Nitrate => Nitrite. Nitrate + Hydroquinone <=> Nitrite + Quinone + H2O (R09497, EC 1.7.5.1). Catalysed by nitrate reductase / nitrite oxidoreductase, alpha subunit: narG; nitrate reductase / nitrite oxidoreductase, beta subunit: narH; nitrate reductase gamma subunit: narI.
- Ammonia => L-Glutamine. ATP + L-Glutamate + Ammonia <=> ADP + Orthophosphate + L-Glutamine (R00253, EC 6.3.1.2). Catalysed by glutamine synthetase: glnA (BAMTA208_08395).
- L-Glutamate <=> Ammonia. L-Glutamate + NAD+ + H2O <=> 2-Oxoglutarate + Ammonia + NADH + H+ (R00243, EC 1.4.1.2). Catalysed by glutamate dehydrogenase: rocG (BAMTA208_19135), gudB (BAMTA208_05480).
- L-Glutamate <=> Ammonia. L-Glutamate + NADP+ + H2O <=> 2-Oxoglutarate + Ammonia + NADPH + H+ (R00248, EC 1.4.1.13). Catalysed by glutamate synthase (NADPH) large chain: gltA (BAMTA208_07720); glutamate synthase (NADPH) small chain: gltB (BAMTA208_07725).
- L-Glutamine => L-Glutamate. 2 L-Glutamate + NADP+ <=> L-Glutamine + 2-Oxoglutarate + NADPH + H+ (R00114, EC 1.4.1.13). Catalysed by glutamate synthase (NADPH) large chain: gltA; glutamate synthase (NADPH) small chain: gltB.
- CO2 => HCO3-. HCO3- + H+ <=> CO2 + H2O (R10092, EC 4.2.1.1). Catalysed by carbonic anhydrase: ytiB (BAMTA208_15040), yvdA (BAMTA208_17595).
- 2-Nitropropane => Nitrite. Ethylnitronate + Oxygen + Reduced FMN <=> Acetaldehyde + Nitrite + FMN + H2O (R00025, EC 1.13.12.16). Catalysed by nitronate monooxygenase: yrpB (BAMTA208_15530).

Other genes on the map:
- narK (BAMTA208_18900): nitrite extrusion permease [K02575]
